One subsystem of Bifidobacterium adolescentis ATCC 15703 (Lishijiagg/GEM_for_AI_training), a genome-scale metabolic model of Bifidobacterium adolescentis ATCC 15703: 7 reactions and 12 genes.
The model file names no subsystems; reactions are grouped by the subsystem or pathway that their identifiers have in BiGG, VMH, KEGG or MetaCyc, so a group may be only a fragment of its pathway.

- 2-Oxoglutarate + L-alanine <=> L-glutamate + Pyruvate in the cytosol. L-Alanine Transaminase (EC 2.6.1.2), encoded by 367928.6.902.peg or 367928.6.1037.peg.
- 2-Oxoglutarate + L-aspartate <=> L-glutamate + Oxaloacetate in the cytosol. Aspartate Transaminase (EC 2.6.1.1), encoded by 367928.6.212.peg or 367928.6.263.peg or 367928.6.287.peg or 367928.6.689.peg.
- L-alanine <=> D-alanine in the cytosol. Alanine Racemase (EC 5.1.1.1), encoded by 367928.6.535.peg.
- 2 D-alanine + ATP-energy => ADP + D-Alanyl-D-alanine + Proton + Hydrogenphosphate in the cytosol. D-alanine--D-alanine ligase (EC 6.3.2.4), encoded by 367928.17.peg.205.
- L-aspartate + ATP-energy + L-glutamine + Water => AMP + L-asparagine + L-glutamate + Proton + Diphosphate in the cytosol. Asparagine Synthase (Glutamine-Hydrolysing) (EC 6.3.5.4), encoded by 367928.6.1154_11.peg.
- L-asparagine + Water => L-aspartate + Ammonium in the cytosol. L-Asparagine Amidohydrolase / Cyanoamino Acid Metabolism / Nitrogen Metabolism Ec:3.5.1.1 Ec:3.5.1.38, encoded by 367928.6.52_16.peg.
- L-aspartate => Fumarate + Ammonium in the cytosol. L-aspartase (EC 4.3.1.1), encoded by 367928.17.peg.152 and 367928.17.peg.153.

Subsystem: Alanine and Aspartate Metabolism